One subsystem of 1382920.3 (emmamglass/PATHGENN), a genome-scale metabolic model of Helicobacter pylori oki102: 6 reactions and 13 genes.
The model file names no subsystems; reactions are grouped by the subsystem or pathway that their identifiers have in BiGG, VMH, KEGG or MetaCyc, so a group may be only a fragment of its pathway.
Identifiers like hpy:HP1109 are KEGG genes, often of other species, which seem to stand in for this genome's matching genes.

1. 2-oxobutanoate:ferredoxin 2-oxidoreductase (CoA-propanoylating), EC 1.2.7.1, 1.2.7.2
   2-Oxobutyrate + CoA + 2 Oxidizedferredoxin ⇌ Propionyl-CoA + CO2 + H+ + 2 Reducedferredoxin  (cytosol)
   Genes: hpy:HP1109 or hpyb:HPOKI102_05845 or hpyb:HPOKI102_05840 or hpyb:HPOKI102_05830

2. Propionyladenylate:Coa Propionyltransferase, EC 6.2.1.1, 6.2.1.17
   CoA + Propionyladenylate ⇌ AMP + H+ + Propionyl-CoA  (cytosol)
   Genes: hpyb:HPOKI102_02315 or lok:Loa_02491

3. PTAALT-RXN, EC 2.3.1.-, 2.3.1.222, 2.3.1.8
   Phosphate + Propionyl-CoA ⇌ Propionyl phosphate + CoA  (cytosol)
   Genes: hpa:HPAG1_0886 or hpyl:HPOK310_0857 or hpyo:HPOK113_0911 or hpo:HMPREF4655_21138

4. ATP:propanoate phosphotransferase, EC 2.7.2.1, 2.7.2.15
   ATP + Propionate ⇌ ADP + Propionyl phosphate  (cytosol)
   Genes: hpyj:HPOKI898_04735 or hpyo:HPOK113_0910

5. ATP:propanoate adenyltransferase, EC 6.2.1.1, 6.2.1.17
   Propionate + ATP → Propionyladenylate + PPi  (cytosol)
   Genes: hpyb:HPOKI102_02315 or lok:Loa_02491

6. 2-Methylisocitrate Dehydratase, EC 4.2.1.99
   cis-2-Methylaconitate + H2O ⇌ Methylisocitrate  (cytosol)
   Genes: hpyb:HPOKI102_03145

Subsystem: Propanoate metabolism